Pathway: Carbon metabolism - Polaribacter huanghezhanensis
KEGG pathway phg01200
Organism: Polaribacter huanghezhanensis (Prokaryotes > Bacteria > Bacteroidota > Polaribacter)
Genes are placed on KEGG's reference pathway by orthology. The organism may not use every step.
Class: Pathway map

Carbon metabolism is the most basic aspect of life. This map presents an overall view of central carbon metabolism, where the number of carbons is shown for each compound denoted by a circle, excluding a cofactor (CoA, CoM, THF, or THMPT) that is replaced by an asterisk. The map contains carbon utilization pathways of glycolysis (map00010), pentose phosphate pathway (map00030), and citrate cycle (map00020), and six known carbon fixation pathways (map00710 and map00720) as well as some pathways of methane metabolism (map00680). The six carbon fixation pathways are: (1) reductive pentose phosphate cycle (Calvin cycle) in plants and cyanobacteria that perform oxygenic photosynthesis, (2) reductive citrate cycle in photosynthetic green sulfur bacteria and some chemolithoautotrophs, (3) 3-hydroxypropionate bi-cycle in photosynthetic green nonsulfur bacteria, two variants of 4-hydroxybutyrate pathways in Crenarchaeota called (4) hydroxypropionate-hydroxybutyrate cycle and (5) dicarboxylate-hydroxybutyrate cycle, and (6) reductive acetyl-CoA pathway in methanogenic bacteria.

## Citrate cycle (TCA cycle, Krebs cycle) (module M00009, complete in this genome)
1) Acetyl-CoA + Oxaloacetate <=> Citrate. Citrate + CoA <=> Acetyl-CoA + H2O + Oxaloacetate (R00351, EC 2.3.3.1). Catalysed by citrate synthase: gltA2 (KCTC32516_00199).
2) Citrate => Isocitrate. Citrate <=> cis-Aconitate + H2O (R01325, EC 4.2.1.3). Catalysed by aconitate hydratase A / 2-methylisocitrate dehydratase: acn (KCTC32516_01949). Then: Isocitrate <=> cis-Aconitate + H2O (R01900, EC 4.2.1.3). Catalysed by aconitate hydratase A / 2-methylisocitrate dehydratase: acn. Alternatively: Citrate <=> Isocitrate (R01324, EC 4.2.1.3). Catalysed by aconitate hydratase A / 2-methylisocitrate dehydratase: acn.
3) Isocitrate => 2-Oxoglutarate. Isocitrate + NADP+ <=> Oxalosuccinate + NADPH + H+ (R01899, EC 1.1.1.42). Catalysed by isocitrate dehydrogenase: icd (KCTC32516_00028). Then: Oxalosuccinate <=> 2-Oxoglutarate + CO2 (R00268, EC 1.1.1.42). Catalysed by isocitrate dehydrogenase: icd. Alternatively: Isocitrate + NADP+ <=> 2-Oxoglutarate + CO2 + NADPH + H+ (R00267, EC 1.1.1.42). Catalysed by isocitrate dehydrogenase: icd.
4) 2-Oxoglutarate + Enzyme N6-(lipoyl)lysine => [Dihydrolipoyllysine-residue succinyltransferase] S-succinyldihydrolipoyllysine. 2-Oxoglutarate + Thiamin diphosphate <=> 3-Carboxy-1-hydroxypropyl-ThPP + CO2 (R00621, EC 1.2.4.2). Catalysed by 2-oxoglutarate dehydrogenase E1 component: sucA (KCTC32516_01016). Then: 3-Carboxy-1-hydroxypropyl-ThPP + Enzyme N6-(lipoyl)lysine <=> [Dihydrolipoyllysine-residue succinyltransferase] S-succinyldihydrolipoyllysine + Thiamin diphosphate (R03316, EC 1.2.4.2). Catalysed by 2-oxoglutarate dehydrogenase E1 component: sucA. Alternatively: 2-Oxoglutarate + Enzyme N6-(lipoyl)lysine <=> [Dihydrolipoyllysine-residue succinyltransferase] S-succinyldihydrolipoyllysine + CO2 (R01700, EC 1.2.4.2). Catalysed by 2-oxoglutarate dehydrogenase E1 component: sucA.
5) [Dihydrolipoyllysine-residue succinyltransferase] S-succinyldihydrolipoyllysine => Succinyl-CoA + Enzyme N6-(dihydrolipoyl)lysine. Succinyl-CoA + Enzyme N6-(dihydrolipoyl)lysine <=> CoA + [Dihydrolipoyllysine-residue succinyltransferase] S-succinyldihydrolipoyllysine (R02570, EC 2.3.1.61). Catalysed by 2-oxoglutarate dehydrogenase E2 component (dihydrolipoamide succinyltransferase): sucB (KCTC32516_01015), pdhC_1 (KCTC32516_01506).
6) Enzyme N6-(dihydrolipoyl)lysine => Enzyme N6-(lipoyl)lysine. Enzyme N6-(dihydrolipoyl)lysine + NAD+ <=> Enzyme N6-(lipoyl)lysine + NADH + H+ (R07618, EC 1.8.1.4). Catalysed by dihydrolipoyl dehydrogenase: KCTC32516_01122, lpd (KCTC32516_02344).
7) Succinyl-CoA <=> Succinate. ATP + Succinate + CoA <=> ADP + Orthophosphate + Succinyl-CoA (R00405, EC 6.2.1.5). Catalysed by succinyl-CoA synthetase alpha subunit: sucD (KCTC32516_02112); succinyl-CoA synthetase beta subunit: sucC (KCTC32516_02276).
8) Succinate <=> Fumarate. Quinone + Succinate <=> Hydroquinone + Fumarate (R02164, EC 1.3.5.1). Catalysed by succinate dehydrogenase flavoprotein subunit: frdA (KCTC32516_00669); succinate dehydrogenase iron-sulfur subunit: frdB (KCTC32516_00670); succinate dehydrogenase cytochrome b subunit: KCTC32516_00668.
9) Fumarate <=> (S)-Malate. (S)-Malate <=> Fumarate + H2O (R01082, EC 4.2.1.2). Catalysed by fumarate hydratase, class II: fumC (KCTC32516_02216).
10) (S)-Malate => Oxaloacetate. (S)-Malate + NAD+ <=> Oxaloacetate + NADH + H+ (R00342, EC 1.1.1.37). Catalysed by malate dehydrogenase: mdh (KCTC32516_00293). Alternatively: (S)-Malate + Quinone <=> Oxaloacetate + Hydroquinone (R00361, EC 1.1.5.4). Catalysed by malate dehydrogenase (quinone): mqo1 (KCTC32516_00388).

## Glycolysis, core module involving three-carbon compounds (module M00002, complete in this genome)
1) Glycerone phosphate <=> D-Glyceraldehyde 3-phosphate. D-Glyceraldehyde 3-phosphate <=> Glycerone phosphate (R01015, EC 5.3.1.1). Catalysed by triosephosphate isomerase (TIM): pgk_tpi_2 (KCTC32516_01405).
2) D-Glyceraldehyde 3-phosphate <=> 3-Phospho-D-glyceroyl phosphate. D-Glyceraldehyde 3-phosphate + Orthophosphate + NAD+ <=> 3-Phospho-D-glyceroyl phosphate + NADH + H+ (R01061, EC 1.2.1.12). Catalysed by glyceraldehyde 3-phosphate dehydrogenase (phosphorylating): gapA (KCTC32516_00059), gap2 (KCTC32516_02429).
3) 3-Phospho-D-glyceroyl phosphate <=> 3-Phospho-D-glycerate. ATP + 3-Phospho-D-glycerate <=> ADP + 3-Phospho-D-glyceroyl phosphate (R01512, EC 2.7.2.3). Catalysed by phosphoglycerate kinase: pgk_tpi_1 (KCTC32516_00860).
4) 3-Phospho-D-glycerate <=> 2-Phospho-D-glycerate. 2-Phospho-D-glycerate <=> 3-Phospho-D-glycerate (R01518, EC 5.4.2.12). Catalysed by 2,3-bisphosphoglycerate-independent phosphoglycerate mutase: gpmI (KCTC32516_00433).
5) 2-Phospho-D-glycerate <=> Phosphoenolpyruvate. 2-Phospho-D-glycerate <=> Phosphoenolpyruvate + H2O (R00658, EC 4.2.1.11). Catalysed by enolase 1/2/3: eno (KCTC32516_00200).
6) Phosphoenolpyruvate => Pyruvate. ATP + Pyruvate <=> ADP + Phosphoenolpyruvate (R00200, EC 2.7.1.40). Catalysed by pyruvate kinase: pyk (KCTC32516_00639).

## Pentose phosphate pathway, non-oxidative phase, fructose-6P => ribose-5P (module M00007, complete in this genome)
1) D-Fructose 6-phosphate + D-Glyceraldehyde 3-phosphate <=> D-Erythrose 4-phosphate + D-Xylulose 5-phosphate (R01067, EC 2.2.1.1). Catalysed by transketolase: tkt (KCTC32516_01975), dxs_2 (KCTC32516_02092).
2) D-Erythrose 4-phosphate + D-Fructose 6-phosphate <=> Sedoheptulose 7-phosphate + D-Glyceraldehyde 3-phosphate. Sedoheptulose 7-phosphate + D-Glyceraldehyde 3-phosphate <=> D-Erythrose 4-phosphate + D-Fructose 6-phosphate (R08575, EC 2.2.1.2). Catalysed by transaldolase: tal (KCTC32516_02368).
3) Sedoheptulose 7-phosphate + D-Glyceraldehyde 3-phosphate <=> D-Ribose 5-phosphate + D-Xylulose 5-phosphate (R01641, EC 2.2.1.1). Catalysed by transketolase: tkt, dxs_2.
4) D-Xylulose 5-phosphate <=> D-Ribulose 5-phosphate. D-Ribulose 5-phosphate <=> D-Xylulose 5-phosphate (R01529, EC 5.1.3.1). Catalysed by ribulose-phosphate 3-epimerase: rpe (KCTC32516_01206).
5) D-Ribulose 5-phosphate <=> D-Ribose 5-phosphate. D-Ribose 5-phosphate <=> D-Ribulose 5-phosphate (R01056, EC 5.3.1.6). Catalysed by ribose 5-phosphate isomerase B: rpiB (KCTC32516_00840).

## Glycine cleavage system (module M00621, complete in this genome)
1) Glycine + Lipoylprotein <=> [Protein]-S8-aminomethyldihydrolipoyllysine + CO2 (R03425, EC 1.4.4.2). Catalysed by glycine cleavage system P protein (glycine dehydrogenase): gcvP (KCTC32516_00176).
2) [Protein]-S8-aminomethyldihydrolipoyllysine + Tetrahydrofolate <=> Dihydrolipoylprotein + 5,10-Methylenetetrahydrofolate + Ammonia (R04125, EC 2.1.2.10). Catalysed by glycine cleavage system T protein (aminomethyltransferase): gcvT (KCTC32516_02077).
3) Dihydrolipoylprotein => Lipoylprotein. Dihydrolipoylprotein + NAD+ <=> Lipoylprotein + NADH + H+ (R03815, EC 1.8.1.4). Catalysed by dihydrolipoyl dehydrogenase: KCTC32516_01122, lpd.
4) From the substrate of step 2: Glycine + Tetrahydrofolate => Ammonia + 5,10-Methylenetetrahydrofolate. Glycine + Tetrahydrofolate + NAD+ <=> 5,10-Methylenetetrahydrofolate + Ammonia + CO2 + NADH + H+ (R01221, EC 1.4.1.27). Catalysed by glycine cleavage system P protein (glycine dehydrogenase): gcvP; dihydrolipoyl dehydrogenase: KCTC32516_01122, lpd; glycine cleavage system T protein (aminomethyltransferase): gcvT; glycine cleavage system H protein: gcvH (KCTC32516_00987).

## Reductive pentose phosphate cycle (Calvin cycle) (module M00165, partly present)
1) CO2 + D-Ribulose 1,5-bisphosphate => 3-Phospho-D-glycerate. Reaction R00024. No gene is listed for this step.
2) 3-Phospho-D-glycerate <=> 3-Phospho-D-glyceroyl phosphate. Reaction R01512 (pgk_tpi_1), as in step 3 of module M00002.
3) 3-Phospho-D-glyceroyl phosphate <=> D-Glyceraldehyde 3-phosphate. Reaction R01061 (gapA, gap2), as in step 2 of module M00002.
4) D-Glyceraldehyde 3-phosphate <=> Glycerone phosphate. Reaction R01015 (pgk_tpi_2), as in step 1 of module M00002.
5) D-Glyceraldehyde 3-phosphate + Glycerone phosphate <=> D-Fructose 1,6-bisphosphate. D-Fructose 1,6-bisphosphate <=> Glycerone phosphate + D-Glyceraldehyde 3-phosphate (R01068, EC 4.1.2.13). Catalysed by fructose-bisphosphate aldolase, class II: fbaA (KCTC32516_00351).
6) D-Fructose 1,6-bisphosphate => D-Fructose 6-phosphate. D-Fructose 1,6-bisphosphate + H2O <=> D-Fructose 6-phosphate + Orthophosphate (R00762, EC 3.1.3.11). Catalysed by fructose-1,6-bisphosphatase I: fbp (KCTC32516_00696).
7) D-Fructose 6-phosphate + D-Glyceraldehyde 3-phosphate <=> D-Erythrose 4-phosphate + D-Xylulose 5-phosphate. Reaction R01067 (tkt, dxs_2), as in step 1 of module M00007.
8) D-Erythrose 4-phosphate + Glycerone phosphate => Sedoheptulose 1,7-bisphosphate. Sedoheptulose 1,7-bisphosphate <=> Glycerone phosphate + D-Erythrose 4-phosphate (R01829, EC 4.1.2.13). Catalysed by fructose-bisphosphate aldolase, class II: fbaA.
9) From the product of step 7: D-Erythrose 4-phosphate + D-Fructose 6-phosphate <=> Sedoheptulose 7-phosphate + D-Glyceraldehyde 3-phosphate. Reaction R08575 (tal), as in step 2 of module M00007.
10) From the product of step 8: Sedoheptulose 1,7-bisphosphate => Sedoheptulose 7-phosphate. Reaction R01845. No gene is listed for this step.
11) Sedoheptulose 7-phosphate + D-Glyceraldehyde 3-phosphate <=> D-Ribose 5-phosphate + D-Xylulose 5-phosphate. Reaction R01641 (tkt, dxs_2), as in step 3 of module M00007.
12) D-Ribose 5-phosphate <=> D-Ribulose 5-phosphate. Reaction R01056 (rpiB), as in step 5 of module M00007.
13) From the product of step 11: D-Xylulose 5-phosphate <=> D-Ribulose 5-phosphate. Reaction R01529 (rpe), as in step 4 of module M00007.
14) D-Ribulose 5-phosphate => D-Ribulose 1,5-bisphosphate. Reaction R01523. No gene is listed for this step.

## Glycolysis (Embden-Meyerhof pathway), glucose => pyruvate (module M00001, partly present)
1) alpha-D-Glucose => alpha-D-Glucose 6-phosphate. Reaction R01786 or R02189 or R09085. No gene is listed for this step.
2) alpha-D-Glucose 6-phosphate <=> D-Fructose 6-phosphate (R13199, EC 5.3.1.9). Catalysed by glucose-6-phosphate isomerase: pgi (KCTC32516_00511).
3) D-Fructose 6-phosphate => D-Fructose 1,6-bisphosphate. ATP + D-Fructose 6-phosphate <=> ADP + D-Fructose 1,6-bisphosphate (R00756, EC 2.7.1.11). Catalysed by 6-phosphofructokinase 1: pfkA (KCTC32516_00060).
4) D-Fructose 1,6-bisphosphate <=> Glycerone phosphate + D-Glyceraldehyde 3-phosphate. Reaction R01068 (fbaA), as in step 5 of module M00165.
5) Glycerone phosphate <=> D-Glyceraldehyde 3-phosphate. Reaction R01015 (pgk_tpi_2), as in step 1 of module M00002.
6) D-Glyceraldehyde 3-phosphate <=> 3-Phospho-D-glyceroyl phosphate. Reaction R01061 (gapA, gap2), as in step 2 of module M00002.
7) 3-Phospho-D-glyceroyl phosphate <=> 3-Phospho-D-glycerate. Reaction R01512 (pgk_tpi_1), as in step 3 of module M00002.
8) 3-Phospho-D-glycerate <=> 2-Phospho-D-glycerate. Reaction R01518 (gpmI), as in step 4 of module M00002.
9) 2-Phospho-D-glycerate <=> Phosphoenolpyruvate. Reaction R00658 (eno), as in step 5 of module M00002.
10) Phosphoenolpyruvate => Pyruvate. Reaction R00200 (pyk), as in step 6 of module M00002.

## Serine biosynthesis, glycerate-3P => serine (module M00020, partly present)
1) 3-Phospho-D-glycerate => 3-Phosphonooxypyruvate. 3-Phospho-D-glycerate + NAD+ <=> 3-Phosphonooxypyruvate + NADH + H+ (R01513, EC 1.1.1.95). Catalysed by D-3-phosphoglycerate dehydrogenase / 2-oxoglutarate reductase: serA (KCTC32516_00174), KCTC32516_00691, KCTC32516_01927.
2) 3-Phosphonooxypyruvate => O-Phospho-L-serine. O-Phospho-L-serine + 2-Oxoglutarate <=> 3-Phosphonooxypyruvate + L-Glutamate (R04173, EC 2.6.1.52). Catalysed by phosphoserine aminotransferase: serC (KCTC32516_01928).
3) O-Phospho-L-serine => L-Serine. Reaction R00582. No gene is listed for this step.

## Propanoyl-CoA metabolism, propanoyl-CoA => succinyl-CoA (module M00741, partly present)
1) Propanoyl-CoA => (S)-Methylmalonyl-CoA. Reaction R01859. No gene is listed for this step.
2) (S)-Methylmalonyl-CoA => (R)-Methylmalonyl-CoA. (R)-Methylmalonyl-CoA <=> (S)-Methylmalonyl-CoA (R02765, EC 5.1.99.1). Catalysed by methylmalonyl-CoA/ethylmalonyl-CoA epimerase: fosB_1 (KCTC32516_01044).
3) (R)-Methylmalonyl-CoA <=> Succinyl-CoA (R00833, EC 5.4.99.2). Catalysed by methylmalonyl-CoA mutase: mutB (KCTC32516_01524), scpA (KCTC32516_01526).

## Further reactions
Acetyl-CoA => Malonyl-CoA. ATP + Acetyl-CoA + HCO3- <=> ADP + Orthophosphate + Malonyl-CoA (R00742, EC 6.4.1.2). Catalysed by acetyl-CoA carboxylase, biotin carboxylase subunit: accC (KCTC32516_01019); acetyl-CoA carboxylase carboxyl transferase subunit alpha: accA (KCTC32516_01643); acetyl-CoA carboxylase carboxyl transferase subunit beta: accD (KCTC32516_00352); acetyl-CoA carboxylase biotin carboxyl carrier protein: accB (KCTC32516_01020).
Crotonoyl-CoA <=> (S)-3-Hydroxybutanoyl-CoA. (S)-3-Hydroxybutanoyl-CoA <=> Crotonoyl-CoA + H2O (R03026, EC 4.2.1.150). Catalysed by short-chain-enoyl-CoA hydratase: KCTC32516_00944.
(S)-3-Hydroxybutanoyl-CoA <=> Acetoacetyl-CoA. (S)-3-Hydroxybutanoyl-CoA + NAD+ <=> Acetoacetyl-CoA + NADH + H+ (R01975, EC 1.1.1.35). Catalysed by 3-hydroxyacyl-CoA dehydrogenase: fadN (KCTC32516_01539).
Acetoacetyl-CoA <=> Acetyl-CoA. 2 Acetyl-CoA <=> CoA + Acetoacetyl-CoA (R00238, EC 2.3.1.9). Catalysed by acetyl-CoA C-acetyltransferase: phaA (KCTC32516_01650).
(2S)-Ethylmalonyl-CoA <=> (2R)-Ethylmalonyl-CoA (R09979, EC 5.1.99.1). Catalysed by methylmalonyl-CoA/ethylmalonyl-CoA epimerase: fosB_1.
Pyruvate => Oxaloacetate. ATP + Pyruvate + HCO3- <=> ADP + Orthophosphate + Oxaloacetate (R00344, EC 6.4.1.1). Catalysed by pyruvate carboxylase: cfiB (KCTC32516_00289).
Glycine => L-Serine. 5,10-Methylenetetrahydrofolate + Glycine + H2O <=> Tetrahydrofolate + L-Serine (R00945, EC 2.1.2.1). Catalysed by glycine hydroxymethyltransferase: glyA (KCTC32516_02081).
Coenzyme M 7-mercaptoheptanoylthreonine-phosphate heterodisulfide => Coenzyme B + Coenzyme M. Coenzyme M 7-mercaptoheptanoylthreonine-phosphate heterodisulfide + Dihydromethanophenazine <=> Coenzyme B + Coenzyme M + Methanophenazine (R04540, EC 1.8.98.1). Catalysed by heterodisulfide reductase subunit D: fadF_1 (KCTC32516_00052).
Acetate => Acetyl-CoA. ATP + Acetate + CoA <=> AMP + Diphosphate + Acetyl-CoA (R00235, EC 6.2.1.1). Catalysed by acetyl-CoA synthetase: acsA (KCTC32516_01697).
Formate + Tetrahydrofolate => 10-Formyltetrahydrofolate. Tetrahydrofolate + Formate + ATP <=> ADP + Orthophosphate + 10-Formyltetrahydrofolate (R00943, EC 6.3.4.3). Catalysed by formate--tetrahydrofolate ligase: fhs (KCTC32516_00294).
10-Formyltetrahydrofolate => 5,10-Methenyltetrahydrofolate. 5,10-Methenyltetrahydrofolate + H2O <=> 10-Formyltetrahydrofolate + H+ (R01655, EC 3.5.4.9). Catalysed by methylenetetrahydrofolate dehydrogenase (NADP+) / methenyltetrahydrofolate cyclohydrolase: folD (KCTC32516_01718).
5,10-Methenyltetrahydrofolate => 5,10-Methylenetetrahydrofolate. 5,10-Methylenetetrahydrofolate + NADP+ <=> 5,10-Methenyltetrahydrofolate + NADPH (R01220, EC 1.5.1.5). Catalysed by methylenetetrahydrofolate dehydrogenase (NADP+) / methenyltetrahydrofolate cyclohydrolase: folD.
5,10-Methylenetetrahydrofolate => 5-Methyltetrahydrofolate. 5-Methyltetrahydrofolate + NAD+ <=> 5,10-Methylenetetrahydrofolate + NADH + H+ (R07168, EC 1.5.1.54). Catalysed by methylenetetrahydrofolate reductase (NADH): metF (KCTC32516_01222).
Oxaloacetate => Phosphoenolpyruvate. ATP + Oxaloacetate <=> ADP + Phosphoenolpyruvate + CO2 (R00341, EC 4.1.1.49). Catalysed by phosphoenolpyruvate carboxykinase (ATP): pckA (KCTC32516_01261).
(S)-Malate <=> Pyruvate + CO2. (S)-Malate + NADP+ <=> Pyruvate + CO2 + NADPH + H+ (R00216, EC 1.1.1.40). Catalysed by malate dehydrogenase (oxaloacetate-decarboxylating)(NADP+): maeB_1 (KCTC32516_00983), maeB_2 (KCTC32516_00984).
L-Serine => O-Acetyl-L-serine. L-Serine + Acetyl-CoA <=> O-Acetyl-L-serine + CoA (R00586, EC 2.3.1.30). Catalysed by serine O-acetyltransferase: cysE (KCTC32516_01886).
D-Ribose 5-phosphate <=> 5-Phospho-alpha-D-ribose 1-diphosphate. ATP + D-Ribose 5-phosphate <=> AMP + 5-Phospho-alpha-D-ribose 1-diphosphate (R01049, EC 2.7.6.1). Catalysed by ribose-phosphate pyrophosphokinase: prs (KCTC32516_00525).
(Z)-But-2-ene-1,2,3-tricarboxylate <=> (2S,3R)-3-Hydroxybutane-1,2,3-tricarboxylate. (2S,3R)-3-Hydroxybutane-1,2,3-tricarboxylate <=> (Z)-But-2-ene-1,2,3-tricarboxylate + H2O (R04425, EC 4.2.1.99). Catalysed by aconitate hydratase A / 2-methylisocitrate dehydratase: acn.
Pyruvate => Acetyl-CoA. Pyruvate + CoA + NAD+ <=> Acetyl-CoA + CO2 + NADH + H+ (R00209, EC 1.2.1.104). Catalysed by pyruvate dehydrogenase E1 component subunit alpha: acoA (KCTC32516_01512); pyruvate dehydrogenase E1 component subunit beta: bfmBAB_1 (KCTC32516_01269); dihydrolipoyl dehydrogenase: KCTC32516_01122, lpd; pyruvate dehydrogenase E2 component (dihydrolipoyllysine-residue acetyltransferase): pdhC_2 (KCTC32516_01511).
Crotonoyl-CoA => Butanoyl-CoA. Butanoyl-CoA + NAD+ <=> Crotonoyl-CoA + NADH + H+ (R01171, EC 1.3.1.44). Catalysed by enoyl-[acyl-carrier protein] reductase / trans-2-enoyl-CoA reductase (NAD+): fabV (KCTC32516_01693).
(S)-3-Hydroxybutanoyl-CoA <=> Acetoacetyl-CoA. (S)-3-Hydroxybutanoyl-CoA + NADP+ <=> Acetoacetyl-CoA + NADPH + H+ (R01976, EC 1.1.1.157). Catalysed by 3-hydroxybutyryl-CoA dehydrogenase: mmgB (KCTC32516_01845).
D-Glyceraldehyde 3-phosphate => 3-Phospho-D-glycerate. D-Glyceraldehyde 3-phosphate + NADP+ + H2O <=> 3-Phospho-D-glycerate + NADPH + H+ (R01058, EC 1.2.1.9). Catalysed by glyceraldehyde-3-phosphate dehydrogenase (NADP+): gapN (KCTC32516_00635).
2-Oxoglutarate => Succinyl-CoA. 2-Oxoglutarate + CoA + NAD+ <=> Succinyl-CoA + CO2 + NADH + H+ (R08549, EC 1.2.1.105). Catalysed by 2-oxoglutarate dehydrogenase E1 component: sucA; dihydrolipoyl dehydrogenase: KCTC32516_01122, lpd; 2-oxoglutarate dehydrogenase E2 component (dihydrolipoamide succinyltransferase): sucB, pdhC_1.
alpha-D-Glucose 6-phosphate <=> beta-D-Fructose 6-phosphate (R02740, EC 5.3.1.9). Catalysed by glucose-6-phosphate isomerase: pgi.
L-Serine => Ammonia + Pyruvate. L-Serine <=> Pyruvate + Ammonia (R00220, EC 4.3.1.17, 4.3.1.19). Catalysed by L-serine dehydratase: sdaA (KCTC32516_00133); threonine dehydratase: thadh (KCTC32516_01855).
Formate => CO2. Formate + NAD+ <=> H+ + CO2 + NADH (R00519, EC 1.17.1.9). Catalysed by formate dehydrogenase major subunit: KCTC32516_01665.

## Modules complete in this genome
Citrate cycle, first carbon oxidation, oxaloacetate => 2-oxoglutarate (M00010)
Citrate cycle, second carbon oxidation, 2-oxoglutarate => oxaloacetate (M00011)
Glycolysis, core module involving three-carbon compounds (M00002)
PRPP biosynthesis, ribose-5P => PRPP (M00005)
Pentose phosphate pathway, non-oxidative phase, fructose-6P => ribose-5P (M00007)
Citrate cycle (TCA cycle, Krebs cycle) (M00009)
Glycine cleavage system (M00621)
Pyruvate oxidation, pyruvate => acetyl-CoA (M00307)
